Path2Models BMID000000142445: Galactose metabolism
Organism: Candidatus Moranella endobia PCVAL
4 reactions and 1 gene.
The model assigns no subsystems; reactions are grouped by the KEGG pathway of their KEGG reaction, so a group may be only a fragment of its pathway. Arrows are two-way because the pipeline did not curate directions.

reaction | equation | compartment | EC | gene rule | PMID
ATP:D-tagatose-6-phosphate 1-phosphotransferase | H(+) + D-tagatose 1,6-bisphosphate + ADP ⇌ ATP + D-tagatofuranose 6-phosphate(2-) | intracellular | 2.7.1.11, 2.7.1.144, 2.7.1.145, 2.7.1.56 | MPC_113 | -
CTP:D-Tagatose 6-phosphate 1-phosphotransferase | 2 H(+) + D-tagatose 1,6-bisphosphate + CDP ⇌ CTP(3-) + D-tagatofuranose 6-phosphate(2-) | intracellular | 2.7.1.11 | MPC_113 | -
UTP:D-Tagatose 6-phosphate 1-phosphotransferase | 2 H(+) + D-tagatose 1,6-bisphosphate + UDP ⇌ UTP (3-) + D-tagatofuranose 6-phosphate(2-) | intracellular | 2.7.1.11 | MPC_113 | -
ITP:D-Tagatose 6-phosphate 1-phosphotransferase | 2 H(+) + D-tagatose 1,6-bisphosphate + IDP ⇌ ITP(3-) + D-tagatofuranose 6-phosphate(2-) | intracellular | 2.7.1.11 | MPC_113 | -